AU1 (SystemsBioinformatics/pub-data): map00710
Organism: Lactiplantibacillus plantarum WCFS1
15 reactions and 22 genes.

1. Malic enzyme (NAD), EC 1.1.1.38, 1.1.1.39
   L-Malate + NAD+ -> Pyruvate + CO2 + NADH  (cytosol)
   Genes: (lp_1118) or (lp_1105)

2. Pyruvate,phosphate dikinase., EC 2.7.9.1
   ATP C10H12N5O13P3 + Pyruvate + Phosphate -> H+ + Phosphoenolpyruvate + AMP C10H12N5O7P + Diphosphate  (cytosol)
   Genes: lp_1912

3. Malic enzyme (NADP), EC 1.1.1.40
   L-Malate + NADP+ -> CO2 + Pyruvate + NADPH  (cytosol)
   Genes: lp_1105

4. Phosphoglycerate kinase, EC 2.7.2.3
   ATP C10H12N5O13P3 + 3-Phospho-D-glycerate <-> ADP C10H12N5O10P2 + 3-Phospho-D-glyceroyl phosphate  (cytosol)
   Genes: lp_0790

5. Glyceraldehyde-3-phosphate dehydrogenase (NAD(P)+) (phosphorylating), EC 1.2.1.13, 1.2.1.59
   H+ + NADPH + 3-Phospho-D-glyceroyl phosphate -> NADP+ + Phosphate + Glyceraldehyde 3-phosphate  (cytosol)
   Genes: lp_0789

6. Transketolase, EC 2.2.1.1
   Alpha-D-Ribose 5-phosphate + D-Xylulose 5-phosphate <-> Sedoheptulose 7-phosphate + Glyceraldehyde 3-phosphate  (cytosol)
   Genes: (lp_3538) or (lp_1083) or (lp_3135) or (lp_0489 and lp_2153) or (lp_0489 and lp_0491)

7. Glyceraldehyde-3-phosphate dehydrogenase, EC 1.2.1.12, 1.2.1.59
   Glyceraldehyde 3-phosphate + NAD+ + Phosphate <-> H+ + 3-Phospho-D-glyceroyl phosphate + NADH  (cytosol)
   Genes: lp_0789

8. Triose-phosphate isomerase, EC 5.3.1.1
   Dihydroxyacetone phosphate <-> Glyceraldehyde 3-phosphate  (cytosol)
   Genes: lp_0791

9. Transketolase, EC 2.2.1.1
   D-Xylulose 5-phosphate + D-Erythrose 4-phosphate <-> Glyceraldehyde 3-phosphate + D-Fructose 6-phosphate  (cytosol)
   Genes: (lp_3538) or (lp_1083) or (lp_0489 and lp_2153) or (lp_0489 and lp_0491) or (lp_3135)

10. Fructose-bisphosphate aldolase, EC 4.1.2.13
   D-Fructose 1,6-bisphosphate <-> Glyceraldehyde 3-phosphate + Dihydroxyacetone phosphate  (cytosol)
   Genes: lp_0330

11. D Fructose 1 phosphate D glyceraldehyde 3 phosphate lyase, EC 4.1.2.13
   D-Fructose 1-phosphate <-> Dihydroxyacetone phosphate + D-Glyceraldehyde  (cytosol)
   Genes: lp_0330

12. Ribose-5-phosphate isomerase, EC 5.3.1.6
   Alpha-D-Ribose 5-phosphate <-> D-Ribulose 5-phosphate  (cytosol)
   Genes: lp_0602

13. Ribulose 5-phosphate 3-epimerase, EC 5.1.3.1
   D-Ribulose 5-phosphate <-> D-Xylulose 5-phosphate  (cytosol)
   Genes: lp_1621

14. Malate dehydrogenase, EC 1.1.1.299, 1.1.1.37
   L-Malate + NAD+ <-> Oxaloacetate + H+ + NADH  (cytosol)
   Genes: lp_3150

15. Aspartate transaminase, EC 2.6.1.1
   2-Oxoglutarate + L-Aspartate <-> L-Glutamate + Oxaloacetate  (cytosol)
   Genes: (lp_1280) or (lp_0874) or (lp_2684) or (lp_1739) or (lp_0339) or (lp_2057)